Fatty acid degradation - Pseudomonas putida F1
KEGG pathway ppf00071
Organism: Pseudomonas putida F1 (Prokaryotes > Bacteria > other Gammaproteobacteria > Pseudomonas)
The steps and any description are KEGG's general ones. This genome's genes are matched to them by orthology.
Class: Metabolism > Lipid metabolism

[beta-Oxidation (module M00087, complete in this genome)]
Step 1: Palmitoyl-CoA => trans-Hexadec-2-enoyl-CoA. Palmitoyl-CoA + FAD <=> trans-Hexadec-2-enoyl-CoA + FADH2 (R01279, EC 1.3.8.7, 1.3.99.-). Catalysed by acyl-CoA dehydrogenase: Pput_3258, Pput_2038; acyl-CoA dehydrogenase: Pput_3822.
Step 2: trans-Hexadec-2-enoyl-CoA <=> (S)-3-Hydroxyhexadecanoyl-CoA. (S)-3-Hydroxyhexadecanoyl-CoA <=> trans-Hexadec-2-enoyl-CoA + H2O (R04738, EC 4.2.1.17). Catalysed by enoyl-CoA hydratase: Pput_2475, Pput_3521; 3-hydroxyacyl-CoA dehydrogenase / enoyl-CoA hydratase / 3-hydroxybutyryl-CoA epimerase / enoyl-CoA isomerase: Pput_3606.
Step 3: (S)-3-Hydroxyhexadecanoyl-CoA <=> 3-Oxopalmitoyl-CoA. (S)-3-Hydroxyhexadecanoyl-CoA + NAD+ <=> 3-Oxopalmitoyl-CoA + NADH + H+ (R04737, EC 1.1.1.35). Catalysed by 3-hydroxyacyl-CoA dehydrogenase / enoyl-CoA hydratase / 3-hydroxybutyryl-CoA epimerase / enoyl-CoA isomerase: Pput_3606.
Step 4: 3-Oxopalmitoyl-CoA <=> Tetradecanoyl-CoA + Acetyl-CoA. Tetradecanoyl-CoA + Acetyl-CoA <=> CoA + 3-Oxopalmitoyl-CoA (R03991, EC 2.3.1.16). Catalysed by acetyl-CoA acyltransferase: Pput_3605.
Step 5: Tetradecanoyl-CoA => trans-Tetradec-2-enoyl-CoA. Tetradecanoyl-CoA + FAD <=> trans-Tetradec-2-enoyl-CoA + FADH2 (R03990, EC 1.3.8.7, 1.3.99.-). Catalysed by acyl-CoA dehydrogenase: Pput_3258, Pput_2038; acyl-CoA dehydrogenase: Pput_3822.
Step 6: trans-Tetradec-2-enoyl-CoA <=> (S)-3-Hydroxytetradecanoyl-CoA. (S)-3-Hydroxytetradecanoyl-CoA <=> trans-Tetradec-2-enoyl-CoA + H2O (R04740, EC 4.2.1.17). Catalysed by enoyl-CoA hydratase: Pput_2475, Pput_3521; 3-hydroxyacyl-CoA dehydrogenase / enoyl-CoA hydratase / 3-hydroxybutyryl-CoA epimerase / enoyl-CoA isomerase: Pput_3606.
Step 7: (S)-3-Hydroxytetradecanoyl-CoA <=> 3-Oxotetradecanoyl-CoA. (S)-3-Hydroxytetradecanoyl-CoA + NAD+ <=> 3-Oxotetradecanoyl-CoA + NADH (R04739, EC 1.1.1.35). Catalysed by 3-hydroxyacyl-CoA dehydrogenase / enoyl-CoA hydratase / 3-hydroxybutyryl-CoA epimerase / enoyl-CoA isomerase: Pput_3606.
Step 8: 3-Oxotetradecanoyl-CoA <=> Lauroyl-CoA + Acetyl-CoA. Lauroyl-CoA + Acetyl-CoA <=> CoA + 3-Oxotetradecanoyl-CoA (R03858, EC 2.3.1.16). Catalysed by acetyl-CoA acyltransferase: Pput_3605.
Step 9: Lauroyl-CoA => 2-trans-Dodecenoyl-CoA. Lauroyl-CoA + FAD <=> 2-trans-Dodecenoyl-CoA + FADH2 (R03857, EC 1.3.8.7, 1.3.99.-). Catalysed by acyl-CoA dehydrogenase: Pput_3258, Pput_2038; acyl-CoA dehydrogenase: Pput_3822.
Step 10: 2-trans-Dodecenoyl-CoA <=> (S)-3-Hydroxydodecanoyl-CoA. (S)-3-Hydroxydodecanoyl-CoA <=> 2-trans-Dodecenoyl-CoA + H2O (R04170, EC 4.2.1.17). Catalysed by enoyl-CoA hydratase: Pput_2475, Pput_3521; 3-hydroxyacyl-CoA dehydrogenase / enoyl-CoA hydratase / 3-hydroxybutyryl-CoA epimerase / enoyl-CoA isomerase: Pput_3606.
Step 11: (S)-3-Hydroxydodecanoyl-CoA <=> 3-Oxododecanoyl-CoA. (S)-3-Hydroxydodecanoyl-CoA + NAD+ <=> 3-Oxododecanoyl-CoA + NADH + H+ (R04741, EC 1.1.1.35). Catalysed by 3-hydroxyacyl-CoA dehydrogenase / enoyl-CoA hydratase / 3-hydroxybutyryl-CoA epimerase / enoyl-CoA isomerase: Pput_3606.
Step 12: 3-Oxododecanoyl-CoA <=> Decanoyl-CoA + Acetyl-CoA. Decanoyl-CoA + Acetyl-CoA <=> CoA + 3-Oxododecanoyl-CoA (R04742, EC 2.3.1.16). Catalysed by acetyl-CoA acyltransferase: Pput_3605.
Step 13: Decanoyl-CoA => trans-Dec-2-enoyl-CoA. Decanoyl-CoA + FAD <=> trans-Dec-2-enoyl-CoA + FADH2 (R04754, EC 1.3.8.7, 1.3.99.-). Catalysed by acyl-CoA dehydrogenase: Pput_3258, Pput_2038; acyl-CoA dehydrogenase: Pput_3822.
Step 14: trans-Dec-2-enoyl-CoA <=> (S)-Hydroxydecanoyl-CoA. (S)-Hydroxydecanoyl-CoA <=> trans-Dec-2-enoyl-CoA + H2O (R04744, EC 4.2.1.17). Catalysed by enoyl-CoA hydratase: Pput_2475, Pput_3521; 3-hydroxyacyl-CoA dehydrogenase / enoyl-CoA hydratase / 3-hydroxybutyryl-CoA epimerase / enoyl-CoA isomerase: Pput_3606.
Step 15: (S)-Hydroxydecanoyl-CoA <=> 3-Oxodecanoyl-CoA. Reaction R04743. No gene is listed for this step.
Step 16: 3-Oxodecanoyl-CoA <=> Octanoyl-CoA + Acetyl-CoA. Octanoyl-CoA + Acetyl-CoA <=> CoA + 3-Oxodecanoyl-CoA (R03778, EC 2.3.1.16). Catalysed by acetyl-CoA acyltransferase: Pput_3605.
Step 17: Octanoyl-CoA => trans-Oct-2-enoyl-CoA. Octanoyl-CoA + FAD <=> trans-Oct-2-enoyl-CoA + FADH2 (R03777, EC 1.3.8.7, 1.3.99.-). Catalysed by acyl-CoA dehydrogenase: Pput_3258, Pput_2038; acyl-CoA dehydrogenase: Pput_3822.
Step 18: trans-Oct-2-enoyl-CoA <=> (S)-3-Hydroxyoctanoyl-CoA. (S)-3-Hydroxyoctanoyl-CoA <=> trans-Oct-2-enoyl-CoA + H2O (R04746, EC 4.2.1.17). Catalysed by enoyl-CoA hydratase: Pput_2475, Pput_3521; 3-hydroxyacyl-CoA dehydrogenase / enoyl-CoA hydratase / 3-hydroxybutyryl-CoA epimerase / enoyl-CoA isomerase: Pput_3606.
Step 19: (S)-3-Hydroxyoctanoyl-CoA <=> 3-Oxooctanoyl-CoA. (S)-3-Hydroxyoctanoyl-CoA + NAD+ <=> 3-Oxooctanoyl-CoA + NADH + H+ (R04745, EC 1.1.1.35). Catalysed by 3-hydroxyacyl-CoA dehydrogenase / enoyl-CoA hydratase / 3-hydroxybutyryl-CoA epimerase / enoyl-CoA isomerase: Pput_3606.
Step 20: 3-Oxooctanoyl-CoA <=> Hexanoyl-CoA + Acetyl-CoA. Hexanoyl-CoA + Acetyl-CoA <=> CoA + 3-Oxooctanoyl-CoA (R04747, EC 2.3.1.16). Catalysed by acetyl-CoA acyltransferase: Pput_3605.
Step 21: Hexanoyl-CoA => trans-Hex-2-enoyl-CoA. Hexanoyl-CoA + FAD <=> trans-Hex-2-enoyl-CoA + FADH2 (R04751, EC 1.3.8.1, 1.3.8.7, 1.3.99.-). Catalysed by butyryl-CoA dehydrogenase: Pput_3522; acyl-CoA dehydrogenase: Pput_3258, Pput_2038; acyl-CoA dehydrogenase: Pput_3822.
Step 22: trans-Hex-2-enoyl-CoA <=> (S)-Hydroxyhexanoyl-CoA. (S)-Hydroxyhexanoyl-CoA <=> trans-Hex-2-enoyl-CoA + H2O (R04749, EC 4.2.1.17). Catalysed by enoyl-CoA hydratase: Pput_2475, Pput_3521; 3-hydroxyacyl-CoA dehydrogenase / enoyl-CoA hydratase / 3-hydroxybutyryl-CoA epimerase / enoyl-CoA isomerase: Pput_3606.
Step 23: (S)-Hydroxyhexanoyl-CoA <=> 3-Oxohexanoyl-CoA. (S)-Hydroxyhexanoyl-CoA + NAD+ <=> 3-Oxohexanoyl-CoA + NADH + H+ (R04748, EC 1.1.1.35). Catalysed by 3-hydroxyacyl-CoA dehydrogenase / enoyl-CoA hydratase / 3-hydroxybutyryl-CoA epimerase / enoyl-CoA isomerase: Pput_3606.
Step 24: 3-Oxohexanoyl-CoA <=> Butanoyl-CoA + Acetyl-CoA. Acetyl-CoA + Butanoyl-CoA <=> CoA + 3-Oxohexanoyl-CoA (R01177, EC 2.3.1.16, 2.3.1.9). Catalysed by acetyl-CoA C-acetyltransferase: Pput_0621, Pput_2009, Pput_3690, Pput_3523, Pput_4498, Pput_2403; acetyl-CoA acyltransferase: Pput_3605.
Step 25: Butanoyl-CoA => Crotonoyl-CoA. Butanoyl-CoA + FAD <=> FADH2 + Crotonoyl-CoA (R01175, EC 1.3.8.1, 1.3.8.7, 1.3.99.-). Catalysed by butyryl-CoA dehydrogenase: Pput_3522; acyl-CoA dehydrogenase: Pput_3258, Pput_2038; acyl-CoA dehydrogenase: Pput_3822.
Step 26: Crotonoyl-CoA <=> (S)-3-Hydroxybutanoyl-CoA. (S)-3-Hydroxybutanoyl-CoA <=> Crotonoyl-CoA + H2O (R03026, EC 4.2.1.17). Catalysed by enoyl-CoA hydratase: Pput_2475, Pput_3521; 3-hydroxyacyl-CoA dehydrogenase / enoyl-CoA hydratase / 3-hydroxybutyryl-CoA epimerase / enoyl-CoA isomerase: Pput_3606.
Step 27: (S)-3-Hydroxybutanoyl-CoA <=> Acetoacetyl-CoA. (S)-3-Hydroxybutanoyl-CoA + NAD+ <=> Acetoacetyl-CoA + NADH + H+ (R01975, EC 1.1.1.35). Catalysed by 3-hydroxyacyl-CoA dehydrogenase / enoyl-CoA hydratase / 3-hydroxybutyryl-CoA epimerase / enoyl-CoA isomerase: Pput_3606.
Step 28: Acetoacetyl-CoA <=> Acetyl-CoA. 2 Acetyl-CoA <=> CoA + Acetoacetyl-CoA (R00238, EC 2.3.1.16, 2.3.1.9). Catalysed by acetyl-CoA C-acetyltransferase: Pput_0621, Pput_2009, Pput_3690, Pput_3523, Pput_4498, Pput_2403; acetyl-CoA acyltransferase: Pput_3605.

[Further reactions]
* Hexadecanoic acid <=> Palmitoyl-CoA. ATP + Hexadecanoic acid + CoA <=> AMP + Palmitoyl-CoA + Diphosphate (R01280, EC 6.2.1.3). Catalysed by long-chain-fatty-acid---CoA ligase: Pput_1339, Pput_1340.
* (S)-3-Hydroxybutanoyl-CoA <=> (R)-3-Hydroxybutanoyl-CoA (R03276, EC 5.1.2.3). Catalysed by 3-hydroxyacyl-CoA dehydrogenase / enoyl-CoA hydratase / 3-hydroxybutyryl-CoA epimerase / enoyl-CoA isomerase: Pput_3606.
* Glutaryl-CoA => Crotonoyl-CoA. Glutaryl-CoA + FAD <=> FADH2 + Crotonoyl-CoA + CO2 (R02487, EC 1.3.8.6). Catalysed by glutaryl-CoA dehydrogenase: Pput_0177.
* cis,cis-3,6-Dodecadienoyl-CoA <=> trans,cis-Lauro-2,6-dienoyl-CoA (R04756, EC 5.3.3.8). Catalysed by 3-hydroxyacyl-CoA dehydrogenase / enoyl-CoA hydratase / 3-hydroxybutyryl-CoA epimerase / enoyl-CoA isomerase: Pput_3606.
* Primary alcohol <=> Aldehyde. Primary alcohol + NAD+ <=> Aldehyde + NADH + H+ (R00623, EC 1.1.1.1). Catalysed by S-(hydroxymethyl)glutathione dehydrogenase / alcohol dehydrogenase: Pput_4161; alcohol dehydrogenase, propanol-preferring: Pput_1932.
* Aldehyde <=> Fatty acid. Aldehyde + NAD+ + H2O <=> Fatty acid + NADH + H+ (R00631, EC 1.2.1.3). Catalysed by aldehyde dehydrogenase (NAD+): Pput_2043.
* Oxidized rubredoxin => Reduced rubredoxin. 2 Reduced rubredoxin + NAD+ + H+ <=> 2 Oxidized rubredoxin + NADH (R02000, EC 1.18.1.1). Catalysed by rubredoxin---NAD+ reductase: Pput_5223.

[Modules complete in this genome]
* beta-Oxidation, acyl-CoA synthesis (M00086)
* beta-Oxidation (M00087)
